Cardiolipin Biosynthesis CL(12:0/14:1(9Z)/16:1(9Z)/26:0) (PW006689)

Organism: Saccharomyces cerevisiae S288C
Source: YMDB

Reactions of these enzymes among the pathway's metabolites
1. PA(12:0/14:1(9Z)) + Hydrogen Ion + Cytidine triphosphate => Pyrophosphate + CDP-DG(12:0/14:1(9Z)); enzyme: Phosphatidate cytidylyltransferase (CDS1), Phosphatidate cytidylyltransferase, mitochondrial (TAM41)
2. CDP-DG(12:0/14:1(9Z)) + Glycerol 3-phosphate => PGP(16:0/16:0) + Hydrogen Ion + Cytidine monophosphate; enzyme: CDP-diacylglycerol--glycerol-3-phosphate 3-phosphatidyltransferase (PGS1)
3. PGP(16:0/16:0) + water => phosphate + PG(16:0/16:0); enzyme: Phosphatidylglycerophosphatase GEP4, mitochondrial (GEP4)
4. PG(16:0/16:0) + CDP-DG(16:1(9Z)/26:0) => Cytidine monophosphate + Hydrogen Ion + CL(12:0/14:1(9Z)/16:1(9Z)/26:0); enzyme: Cardiolipin synthase (CRD1)
5. CL(12:0/14:1(9Z)/16:1(9Z)/26:0) => 1-MLCL(0:0/12:0/14:1(9Z)/16:1(9Z)); enzyme: Cld1p (N1P9W4)
6. 2-MLCL(12:0/14:1(9Z)/16:1(9Z)/0:0) => CL(12:0/14:1(9Z)/16:1(9Z)/26:0); enzyme: Taz1p (N1NWI7)

Proteins
Probable 1-acyl-sn-glycerol-3-phosphate acyltransferase (SLC1, YDL052C, P33333); Glycerol-3-phosphate O-acyltransferase 1 (GPT1, YBL011W, P32784); Glycerol-3-phosphate O-acyltransferase 2 (GPT2, YKR067W, P36148); Lysophospholipid acyltransferase (ALE1, YOR175C, Q08548); CDP-diacylglycerol--glycerol-3-phosphate 3-phosphatidyltransferase (PGS1, YCL004W, P25578); Phosphatidate cytidylyltransferase (CDS1, YBR029C, P38221); Cardiolipin synthase (CRD1, YDL142C, Q07560); Lipase 5 (TGL5, YOR081C, Q12043); Lipase 4 (TGL4, YKR089C, P36165); Phosphatidylglycerophosphatase GEP4, mitochondrial (GEP4, YHR100C, P38812); Taz1p (N1NWI7); Cld1p (N1P9W4); Mitochondrial distribution and morphology protein 35 (MDM35, YKL053C-A, O60200); Mitochondrial distribution and morphology protein 10 (MDM10, YAL010C, P18409); Maintenance of mitochondrial morphology protein 1 (MMM1, YLL006W, P41800); Mitochondrial distribution and morphology protein 34 (MDM34, YGL219C, P53083); Phosphatidate cytidylyltransferase, mitochondrial (TAM41, YGR046W, P53230); Protein UPS1, mitochondrial (UPS1, YLR193C, Q05776); Lysophosphatidic acid:oleoyl-CoA acyltransferase 1 (LOA1, YPR139C, Q06508); Mitochondrial distribution and morphology protein 12 (MDM12, YOL009C, Q92328)

Metabolites
Coenzyme A; Glycerol 3-phosphate; Pyrophosphate; LPA(16:0/0:0); Cytidine triphosphate; Palmityl-CoA; Dihydroxyacetone phosphate; Cytidine monophosphate; NADPH; NADP; hexadec-2-enoyl-CoA; palmitoyl-CoA; hydron; water; phosphate; PA(16:0/16:1(9Z)); CL(12:0/14:1(9Z)/16:1(9Z)/26:0); 1-MLCL(0:0/12:0/14:1(9Z)/16:1(9Z)); 2-MLCL(12:0/14:1(9Z)/16:1(9Z)/0:0); CDP-DG(12:0/14:1(9Z)); CDP-DG(16:1(9Z)/26:0); PA(12:0/14:1(9Z)); PGP(16:0/16:0); PG(16:0/16:0); Glycerone phosphate